One subsystem of 1896989.0 (lanl/friendlyNets), a genome-scale metabolic model of Clostridium sp. CAG:354_28_25: 3 reactions.
The model file names no subsystems; reactions are grouped by the subsystem or pathway that their identifiers have in BiGG, VMH, KEGG or MetaCyc, so a group may be only a fragment of its pathway.

1. RXN-8629, EC 1.8.1.4
   DIHYDROLIPOYL-GCVH + NAD => PROTEIN-LIPOYLLYSINE + NADH + H+  (cytosol)

2. glycine:H-protein-lipoyllysine oxidoreductase (decarboxylating, acceptor-amino-methylating), EC 1.4.4.2
   Glycine + H+ + PROTEIN-LIPOYLLYSINE => CO2 + AMINOMETHYLDIHYDROLIPOYL-GCVH  (cytosol)

3. [protein]-8-S-aminomethyldihydrolipoyllysine:tetrahydrofolate aminomethyltransferase (ammonia-forming), EC 2.1.2.10
   AMINOMETHYLDIHYDROLIPOYL-GCVH + Tetrahydrofolate => NH3 + 5-10-Methylenetetrahydrofolate + DIHYDROLIPOYL-GCVH  (cytosol)

Subsystem: glycine biosynthesis II